Polyketide sugar unit biosynthesis in Yersinia pestis bv. Antiqua (strain Angola)
Subsystem of Path2Models BMID000000141610, a genome-scale metabolic model of Yersinia pestis bv. Antiqua (strain Angola). It holds 2 reactions and 2 genes.
The model assigns no subsystems; reactions are grouped by the KEGG pathway of their KEGG reaction, so a group may be only a fragment of its pathway. Arrows are two-way because the pipeline did not curate directions.

- H2O + dTDP-4-dehydro-6-deoxy-alpha-D-glucose <-> dTDP-alpha-D-glucose in the intracellular. dTDPglucose 4,6-hydro-lyase (EC 4.2.1.46), encoded by YpAngola_A0516.
- H(+) + diphosphate(3-) + dTDP-alpha-D-glucose <-> H(+) + dTTP(3-) + alpha-D-glucose 1-phosphate(2-) in the intracellular. dTTP:alpha-D-glucose-1-phosphate thymidylyltransferase (EC 2.7.7.24, 2.7.7.33), encoded by YpAngola_A0517.

Genes: YpAngola_A0516, YpAngola_A0517